Glutathione metabolism - Cronobacter sakazakii ATCC BAA-894
KEGG pathway esa00480
Organism: Cronobacter sakazakii ATCC BAA-894 (Prokaryotes > Bacteria > Enterobacteria > Cronobacter)
Projected from a reference pathway through KEGG orthologs, so not all of it need apply to this organism.
Class: Metabolism > Metabolism of other amino acids

[Glutathione biosynthesis, glutamate => glutathione (module M00118, complete in this genome)]
Step 1: L-Glutamate => gamma-L-Glutamyl-L-cysteine. ATP + L-Glutamate + L-Cysteine <=> ADP + Orthophosphate + gamma-L-Glutamyl-L-cysteine (R00894, EC 6.3.2.2). Catalysed by glutamate---cysteine ligase: ESA_00579; glutamate---cysteine ligase / carboxylate-amine ligase: ESA_02733.
Step 2: gamma-L-Glutamyl-L-cysteine => Glutathione. ATP + gamma-L-Glutamyl-L-cysteine + Glycine <=> ADP + Orthophosphate + Glutathione (R00497, EC 6.3.2.3). Catalysed by glutathione synthase: ESA_00395.

[Further reactions]
- 5-Oxoproline => L-Glutamate. ATP + 5-Oxoproline + 2 H2O <=> ADP + Orthophosphate + L-Glutamate (R00251, EC 3.5.2.9). Catalysed by 5-oxoprolinase (ATP-hydrolysing) subunit A: ESA_02634; 5-oxoprolinase (ATP-hydrolysing) subunit B: ESA_02636; 5-oxoprolinase (ATP-hydrolysing) subunit C: ESA_02635.
- NADPH + Glutathione disulfide => NADP+ + Glutathione. 2 Glutathione + NADP+ <=> Glutathione disulfide + NADPH + H+ (R00115, EC 1.8.1.7). Catalysed by glutathione reductase (NADPH): ESA_04222.
- Glutathione => Glutathione disulfide. Hydrogen peroxide + 2 Glutathione <=> Glutathione disulfide + 2 H2O (R00274, EC 1.11.1.9). Catalysed by glutathione peroxidase: ESA_02112.
- Glutathione => Cys-Gly + L-Glutamate. Glutathione + H2O <=> Cys-Gly + L-Glutamate (R00494, EC 3.4.19.13). Catalysed by gamma-glutamyltranspeptidase / glutathione hydrolase: ESA_04296.
- Cys-Gly => Glycine + L-Cysteine. Cys-Gly + H2O <=> L-Cysteine + Glycine (R00899, EC 3.4.11.1, 3.4.11.2, 3.4.11.23, 3.4.13.-). Catalysed by leucyl aminopeptidase: ESA_03445, ESA_03464; aminopeptidase N: ESA_02408; dipeptidase D: ESA_03116; PepB aminopeptidase: ESA_00729.
- Glutathione + L-Amino acid => (5-L-Glutamyl)-L-amino acid + Cys-Gly. Glutathione + L-Amino acid <=> Cys-Gly + (5-L-Glutamyl)-L-amino acid (R01262, EC 2.3.2.2). Catalysed by gamma-glutamyltranspeptidase / glutathione hydrolase: ESA_04296.
- RX + Glutathione => R-S-Glutathione. RX + Glutathione <=> Halide + R-S-Glutathione (R03522, EC 2.5.1.18). Catalysed by glutathione S-transferase: ESA_01994, ESA_00116, ESA_02501, ESA_00916, ESA_pESA3p05530.
- R-S-Glutathione => R-S-Cysteinylglycine + L-Glutamate. R-S-Glutathione + H2O <=> R-S-Cysteinylglycine + L-Glutamate (R03916, EC 2.3.2.2). Catalysed by gamma-glutamyltranspeptidase / glutathione hydrolase: ESA_04296.
- R-S-Cysteinylglycine => S-Substituted L-cysteine + Glycine. R-S-Cysteinylglycine + H2O <=> S-Substituted L-cysteine + Glycine (R04951, EC 3.4.11.1, 3.4.11.2, 3.4.11.23, 3.4.13.-). Catalysed by leucyl aminopeptidase: ESA_03445, ESA_03464; aminopeptidase N: ESA_02408; dipeptidase D: ESA_03116; PepB aminopeptidase: ESA_00729.
- Glutathione <=> Cys-Gly + 5-Oxoproline (R11861, EC 4.3.2.7). Catalysed by glutathione-specific gamma-glutamylcyclotransferase: ESA_01505.
- NADP+ => NADPH. Isocitrate + NADP+ <=> 2-Oxoglutarate + CO2 + NADPH + H+ (R00267, EC 1.1.1.42). Catalysed by isocitrate dehydrogenase: ESA_02209.
- NADP+ => NADPH. 6-Phospho-D-gluconate + NADP+ <=> D-Ribulose 5-phosphate + CO2 + NADPH + H+ (R01528, EC 1.1.1.44). Catalysed by 6-phosphogluconate dehydrogenase: ESA_01189.
- NADP+ => NADPH. beta-D-Glucose 6-phosphate + NADP+ <=> D-Glucono-1,5-lactone 6-phosphate + NADPH + H+ (R02736, EC 1.1.1.363, 1.1.1.49). Catalysed by glucose-6-phosphate 1-dehydrogenase: ESA_01389.
- L-Ornithine => Putrescine. L-Ornithine <=> Putrescine + CO2 (R00670, EC 4.1.1.17). Catalysed by ornithine decarboxylase: ESA_00314, ESA_02646.
- Putrescine => Spermidine. S-Adenosylmethioninamine + Putrescine <=> 5'-Methylthioadenosine + Spermidine (R01920, EC 2.5.1.16). Catalysed by spermidine synthase: ESA_03212.
- Cadaverine => Aminopropylcadaverine. S-Adenosylmethioninamine + Cadaverine <=> 5'-Methylthioadenosine + Aminopropylcadaverine (R08359, EC 2.5.1.16). Catalysed by spermidine synthase: ESA_03212.

[Modules complete in this genome]
- Glutathione biosynthesis, glutamate => glutathione (M00118)
